Fatty Acid Metabolism in Corynebacterium aurimucosum ATCC 700975
Subsystem of EMBL GEMs Corynebacterium aurimucosum ATCC 700975, a genome-scale metabolic model of Corynebacterium aurimucosum ATCC 700975. It holds 3 reactions.
The model file names no subsystems; reactions are grouped by the subsystem or pathway that their identifiers have in BiGG, VMH, KEGG or MetaCyc, so a group may be only a fragment of its pathway.

reaction | equation | compartment | EC | gene rule | PMID
Fatty acid synthase  n C161 | 4 H+ + Malonyl-CoA + 3 NADPH + O2 + Tetradecanoate (n-C14:0) -> CO2 + CoA + 3 H2O + Hexadecenoate (n-C16:1) + 3 NADP+ | cytosol | - | - | -
FAS200 | 3 H+ + Malonyl-CoA + 2 NADPH + Octadecanoate (n-C18:0) -> CO2 + CoA + H2O + 2 NADP+ + Arachidic acid | cytosol | - | - | -
PLCD | H2O + Phosphatidyl 1D myo inositol -> 1,2-Diacyl-sn-glycerol (dihexadecanoyl, n-C16:0) + H+ + 1D-myo-Inositol 1-phosphate | cytosol | - | - | -